GCA_025148125.1 (dienerlab/2026_strain_course): L-leucine biosynthesis
Organism: an organism or community that the file does not name
11 reactions and 6 genes.

- NAD + D-erythro-3-Methylmalate -> CO2 + NADH + 2-Oxobutyrate in the cytosol. (2R,3S)-3-methylmalate:NAD+ oxidoreductase (EC 1.1.1.85), encoded by CP102267_1_2262.
- 2-Oxoglutarate + L-Leucine <-> L-Glutamate + 4MOP in the cytosol. L-Leucine:2-oxoglutarate aminotransferase (EC 2.6.1.42), encoded by CP102267_1_927.
- 2-Oxoglutarate + L-Valine <-> L-Glutamate + 3-Methyl-2-oxobutanoate in the cytosol. L-Valine:2-oxoglutarate aminotransferase (EC 2.6.1.42), encoded by CP102267_1_927.
- 2-Oxoglutarate + L-Isoleucine <-> L-Glutamate + 3MOP in the cytosol. L-Isoleucine:2-oxoglutarate aminotransferase (EC 2.6.1.42), encoded by CP102267_1_927.
- H2O + Acetyl-CoA + 3-Methyl-2-oxobutanoate -> H+ + CoA + 2-Isopropylmalate in the cytosol. acetyl-CoA:3-methyl-2-oxobutanoate C-acetyltransferase (thioester-hydrolysing, carboxymethyl-forming) (EC 2.3.3.13), encoded by CP102267_1_2083.
- 2-Isopropylmalate <-> H2O + 2-Isopropylmaleate in the cytosol. 2-Isopropylmalate hydro-lyase (EC 4.2.1.33), encoded by (CP102267_1_4219 or CP102267_1_4221) and CP102267_1_4220.
- 3-Isopropylmalate <-> H2O + 2-Isopropylmaleate in the cytosol. 3-Isopropylmalate hydro-lyase (EC 4.2.1.33), encoded by (CP102267_1_4219 or CP102267_1_4221) and CP102267_1_4220.
- 2-Isopropylmalate <-> 3-Isopropylmalate in the cytosol. 3-isopropylmalate dehydratase (EC 4.2.1.33), encoded by (CP102267_1_4219 or CP102267_1_4221) and CP102267_1_4220.
- NAD + 3-Isopropylmalate <-> H+ + NADH + 2-isopropyl-3-oxosuccinate in the cytosol. 3-Isopropylmalate:NAD+ oxidoreductase (EC 1.1.1.85), encoded by CP102267_1_2262.
- H+ + 2-isopropyl-3-oxosuccinate -> CO2 + 4MOP in the cytosol. 2-Oxo-4-methyl-3-carboxypentanoate decarboxylation (EC 1.1.1.85), no gene assigned.
- NAD + 3-Isopropylmalate -> CO2 + NADH + 4MOP in the cytosol. 3-isopropylmalate dehydrogenase (EC 1.1.1.85), encoded by CP102267_1_2262.